Cardiolipin Biosynthesis CL(14:0/i-18:0/i-18:0/i-20:0) (SMP0204071)

Organism: Homo sapiens
Category: Metabolite Pathway / Metabolic

Summary:
Cardiolipin (CL) is an important component of the inner mitochondrial membrane where it constitutes about 20% of the total lipid composition. It is essential for the optimal function of numerous enzymes that are involved in mitochondrial energy metabolism (Wikipedia). Cardiolipin biosynthesis occurs mainly in the mitochondria, but there also exists an alternative synthesis route for CDP-diacylglycerol that takes place in the endoplasmic reticulum. This second route may supplement this pathway. All membrane-localized enzymes are coloured dark green in the image. First, dihydroxyacetone phosphate (or glycerone phosphate) from glycolysis is used by the cytosolic enzyme glycerol-3-phosphate dehydrogenase [NAD(+)] to synthesize sn-glycerol 3-phosphate. Second, the mitochondrial outer membrane enzyme glycerol-3-phosphate acyltransferase esterifies an acyl-group to the sn-1 position of sn-glycerol 3-phosphate to form 1-acyl-sn-glycerol 3-phosphate (lysophosphatidic acid or LPA). Third, the enzyme 1-acyl-sn-glycerol-3-phosphate acyltransferase converts LPA into phosphatidic acid (PA or 1,2-diacyl-sn-glycerol 3-phosphate) by esterifying an acyl-group to the sn-2 position of the glycerol backbone. PA is then transferred to the inner mitochondrial membrane to continue cardiolipin synthesis. Fourth, magnesium-dependent phosphatidate cytidylyltransferase catalyzes the conversion of PA into CDP-diacylglycerol. Fifth, CDP-diacylglycerol--glycerol-3-phosphate 3-phosphatidyltransferase synthesizes phosphatidylglycerophosphate (PGP). Sixth, phosphatidylglycerophosphatase and protein-tyrosine phosphatase dephosphorylates PGP to form phosphatidylglycerol (PG). Last, cardiolipin synthase catalyzes the synthesis of cardiolipin by transferring a phosphatidyl group from a second CDP-diacylglycerol to PG. It requires a divalent metal cation cofactor.

Reactions among these elements:
1. Dihydroxyacetone phosphate + NADH => Glycerol 3-phosphate + NAD; catalysed by Glycerol-3-phosphate dehydrogenase [NAD(+)], cytoplasmic (GPD1)
2. Tetradecanoyl-CoA  + Glycerol 3-phosphate => Coenzyme A + LysoPA(14:0/0:0); catalysed by Glycerol-3-phosphate acyltransferase (GPAM), glycerol-3-phosphate acyltransferase

Proteins:
Glycerol-3-phosphate dehydrogenase [NAD(+)], cytoplasmic (GPD1, P21695); 1-Acyl-sn-glycerol-3-phosphate acyltransferase epsilon (AGPAT5, Q9NUQ2); Phosphatidate cytidylyltransferase 2 (CDS2, O95674); CDP-diacylglycerol--glycerol-3-phosphate 3-phosphatidyltransferase, mitochondrial (PGS1, Q32NB8); Phosphatidylglycerophosphatase and protein-tyrosine phosphatase 1 (PTPMT1, Q8WUK0); Cardiolipin synthase (CRLS1, Q9UJA2); Glycerol-3-phosphate acyltransferase

Genes in the diagram:
GPAM

Metabolites:
CDP-DG(i-18:0/i-20:0); Coenzyme A; Cytidine monophosphate; Cytidine triphosphate; Dihydroxyacetone phosphate; Glycerol 3-phosphate; Hydrogen Ion; Isooctadecanoyl-CoA; LysoPA(14:0/0:0); NAD; NADH; PG(16:0/16:0); Phosphate; Pyrophosphate; Tetradecanoyl-CoA ; Water

References:
PMID 16678169, PMID 21173190, PMID 22409430, PMID 16460752, PMID 24549054, PMID 7772607, PMID 14702039, PMID 17974005